888050.3 (emmamglass/ProbioticsAndWomensHealth): Glucosinolate biosynthesis
Organism: Schaalia cardiffensis F0333
6 reactions and 1 gene.
The model file names no subsystems; reactions are grouped by the subsystem or pathway that their identifiers have in BiGG, VMH, KEGG or MetaCyc, so a group may be only a fragment of its pathway.
Identifiers like soo:FBF35_03795 are KEGG genes, often of other species, which seem to stand in for this genome's matching genes.

reaction | equation | compartment | EC | gene rule | PMID
rxn13975_c: 2-(2'-methylthio)ethylmalate hydroxymutase | 2-(2'-Methylthio)ethylmalate <-> 3-(2'-Methylthio)ethylmalate | cytosol | 5.4.4.- | soo:FBF35_03795 | -
rxn14156_c: 2-(3'-methylthio)heptylmalate hydroxymutase | 2-(7'-Methylthio)heptylmalate <-> 3-(7'-Methylthio)heptylmalate | cytosol | 5.4.4.- | soo:FBF35_03795 | -
rxn14059_c: 2-(3'-methylthio)butylmalate hydroxymutase | 2-(4'-Methylthio)butylmalate <-> 3-(4'-Methylthio)butylmalate | cytosol | 5.4.4.- | soo:FBF35_03795 | -
rxn14278_c: 2-(3'-methylthio)pentylmalate hydroxymutase | 2-(5'-Methylthio)pentylmalate <-> 3-(5'-Methylthio)pentylmalate | cytosol | 5.4.4.- | soo:FBF35_03795 | -
rxn13995_c: 2-(3'-methylthio)hexylmalate hydroxymutase | 2-(6'-Methylthio)hexylmalate <-> 3-(6'-Methylthio)hexylmalate | cytosol | 5.4.4.- | soo:FBF35_03795 | -
rxn14248_c: 2-(3'-methylthio)propylmalate hydroxymutase | 2-(3'-Methylthio)propylmalate <-> 3-(3'-Methylthio)propylmalate | cytosol | 5.4.4.- | soo:FBF35_03795 | -